blankName (saracardoso/Metabolic_Models): Isolated
Organism: Homo sapiens
21 reactions and 474 genes.

reaction | equation | compartment | EC | gene rule | PMID
MAR08643 | cocaine + H2O -> benzoate + ecgonine-methyl ester + H+ | cytosol | 3.1.1.1, 3.1.1.84, 3.1.1.56 | CES5A or CES3 or CES2 or CES1 | -
MAR08645 | cocaine + H2O -> benzoate + ecgonine-methyl ester + H+ | endoplasmic reticulum | 3.1.1.84 | CES2 | - Closed in the default model.
MAR09465 | H2O + isomaltose -> 2 glucose | extracellular | 3.2.1.10 | SI | 17194452 Closed in the default model.
MAR09474 | hippurate + SAM -> H+ + O-methylhippurate + SAH | cytosol | 2.1.1.6 | COMT or LRRC51 or TOMT | 4436409 Closed in the default model.
MAR09483 | 2 H2O + kinetensin -> kinetensin 1-3 + kinetensin 4-8 + leucine | extracellular | 3.4.21.59 | TPSD1 or TPSAB1 or TPSB2 | 1800960 Closed in the default model.
MAR09801 | GTP + L-hydroxylysine <-> GDP + 5-Phosphonooxy-L-lysine | cytosol | 2.7.1.81 | HYKK | -
MAR09807 | H2O + 5-Phosphonooxy-L-lysine -> 2-aminoadipate 6-semialdehyde + H+ + NH3 + Pi | cytosol | 4.2.3.134 | PHYKPL | -
MAR09556 | H2O + lactose-6-phosphate -> lactose + Pi | extracellular | 3.2.1.23 | LCT and GLB1L and GLB1 and TMPPE | 3109378 Closed in the default model.
MAR09561 | H2O + retinyl palmitate -> H+ + palmitate + retinol | extracellular | - | CLPS | 10769148, 8017323
MAR09571 | gamma-glutamyl-beta-cyanoalanine + H2O -> glutamate + H+ + L-3-cyanoalanine | extracellular | 2.3.2.2 | GGT5 or GGT1 or GGTLC2 or GGT7 or GGT2P or GGT6 or GGTLC3 | 1968061 Closed in the default model.
MAR09572 | glutamate + 2 H+ + L-3-cyanoalanine -> CO2 + gamma-glutamyl-3-aminopropiononitrile + H2O | extracellular | 2.3.2.2 | GGT5 or GGT1 or GGTLC2 or GGT7 or GGT2P or GGT6 or GGTLC3 | 1968061 Closed in the default model.
Formation of Alanylalanine | ATP + 2 D-alanine -> ADP + H+ + Pi + D-alanyl-D-alanine | cytosol | 6.3.2.4 | - | - Closed in the default model.
Hydrolysis of Alanylalanine | H2O + D-alanyl-D-alanine <-> 2 alanine | cytosol | - | CNDP2 or CNDP1 | 6993048, 4652039, 4919261, 20178671, 12473676
MAR09488 | 2 [phosphorylase B] + 4 ATP -> [phosphorylase A] + 4 ADP | cytosol | 2.7.11.19 | (PHKA1 and PHKB and PHKG1) or PHKA2 or CALM2 or PHKG2 or CALM3 or CALM1 | - Closed in the default model.
MAR09489 | [phosphorylase A] + 4 H2O -> 2 [phosphorylase B] + 4 H+ + 4 Pi | cytosol | 3.1.3.17 | - | - Closed in the default model.
MAR09493 | MAM00190c + ATP -> [myosin light chain]-phosphate + ADP | cytosol | 2.7.11.18 | MYLK or MYLK2 or OBSL1 or MYLK3 or MYLK4 | - Closed in the default model.
MAR09494 | [myosin light chain]-phosphate + H2O -> MAM00190c + H+ + Pi | cytosol | 3.1.3.53 | - | - Closed in the default model.
MAR09516 | [pyruvate dehydrogenase (acetyl transferring)]-phosphate + H2O -> [pyruvate dehydrogenase (acetyl transferring)] + Pi | cytosol | 3.1.3.43 | PDP1 or PDP2 | - Closed in the default model.
MAR09517 | [pyruvate dehydrogenase (acetyl transferring)] + ATP -> [pyruvate dehydrogenase (acetyl transferring)]-phosphate + ADP + H+ | cytosol | 2.7.11.2 | PDK4 or PDK2 or PDK3 or PDK1 | - Closed in the default model.
MAR09577 | [protein] + ATP -> ADP + phosphoprotein | cytosol | 2.7.11.1, 2.7.11.8, 2.7.11.9, 2.7.11.10, 2.7.11.11, 2.7.11.12, 2.7.11.13, 2.7.11.17, 2.7.11.21, 2.7.11.22, 2.7.11.24, 2.7.11.25, 2.7.11.30, 2.7.12.1, 2.7.12.2 | (TGFBR1 and TGFBR2) or (IKBKB and CHUK) or (TRPM7 and TRPM6) or (CSNK2A2 and CSNK2A1) or (CDK8 and CDK19) or (RAF1 and BRAF) or CAMKK1 or PRKAR2B or MAP3K14 or MAP3K9 or CDKL3 or MARK4 or CDKL5 or CAMK1G or CDK11A or DYRK4 or MAP4K3 or MAP4K5 or CLK1 or PRKCH or VRK2 or MAP2K3 or DAPK2 or TRIO or MAPK9 or EIF2AK2 or CDK14 or CAMK2B or RIOK2 or CDK17 or WNK1 or HIPK2 or PKN2 or MAP2K4 or SLK or PRKCQ or CDK13 or PRKCZ or ROCK1 or MAST4 or MAPK6 or TESK2 or CSNK2A2 or CAMK2A or MAP4K4 or RPS6KA2 or MYO3B or PRKACA or RPS6KA6 or SPEG or MARK2 or STK10 or MAP3K13 or NUAK1 or MARK3 or MAP2K7 or PAK3 or ARAF or MKNK1 or MOK or STK17B or ULK2 or MAP3K4 or MAST2 or EIF2AK1 or NLK or AURKA or MAPKAPK5 or IRAK3 or MAP3K20 or MAP3K1 or MYO3A or SRPK1 or CDC7 or MAST3 or MKNK2 or MAPK1 or CDKL1 or VRK1 or RPS6KA5 or SGK2 or STK4 or CSNK2A1 or PAK5 or RIOK3 or PIM2 or CDK16 or STK24 or MAPK3 or SGK3 or RIPK2 or STK3 or MAP4K1 or DMPK or VRK3 or AURKC or DYRK1B or AKT2 or PRKD2 or MAST1 or CDK6 or PRKAG2 or LIMK1 or TESK1 or MAPK8 or BMPR1A or MAP3K8 or RPS6KB1 or PRKAR1A or MAP2K6 or MAPK10 or HIPK3 or CAMKK2 or MAK or MAPK14 or STK38 or CILK1 or PRP4K or TTK or CERT1 or CLK4 or CSNK1A1 or PRKAR2A or NEK11 or MAPKAPK3 or ACVR2B or NEK4 or ACVR1 or STK16 or PASK or STK25 or PRKD3 or AAK1 or MARK1 or AKT3 or CDK18 or NEK2 or RPS6KA1 or STK11 or SGK1 or NEK6 or NEK9 or MASTL or ACVR2A or CIT or PKN1 or CDK2 or ACVR1C or RIOK1 or GTF2F1 or STK35 or WNK4 or PRKCG or MAP2K2 or DYRK2 or PKMYT1 or EIF2AK4 or RIPK3 or PRKCSH or STK33 or PAK4 or MAP3K10 or PNCK or LATS1 or PRKAB2 or PRKAA1 or DSTYK or DCLK1 or CSNK1G2 or CDK7 or IRAK2 or CAMK1 or ROCK2 or ERN2 or STK26 or TAOK3 or SRPK2 or MAP3K7 or AMHR2 or CDK4 or ACVR1B or NEK3 or RPS6KC1 or CDK9 or PIM1 or RIPK1 or NEK1 or MAP2K5 or PAK6 or CDK15 or PRKG2 or BMPR1B or BMP2K or CDKL2 or ACVRL1 or MAP3K12 or TSSK4 or ULK3 or PDPK1 or MINK1 or CSNK1D or MAPK4 or HUNK or AKT1 or PLK4 or MAP3K6 or PRKACB or DYRK3 or MAP3K21 or CDC42BPA or CAMK2D or PLK2 or MYLK4 or TLK2 or CASK or TAF1 or PSKH2 or CAMK2G or PAK1 or ATM or CHEK1 or TAOK2 or LATS2 or CSNK1G3 or NEK7 or UHMK1 or CAMK4 or STK32B or PRKCA or LRRK1 or TNIK or TTN or CDK20 or MAPK13 or BUB1B or SMG1 or DYRK1A or PINK1 or PSKH1 or KALRN or PKN3 or BRSK1 or TAOK1 or SIK3 or NEK8 or RPS6KA4 or PRKAA2 or TSSK3 or MAPKAPK2 or HIPK1 or STK36 or NUAK2 or PRKCI or SNRK or PRKCD or STK17A or CDK5 or FASTK or PRKACG or WNK2 or MELK or STK32C or ILK or WEE1 or MAPK7 or PRKCB or PLK1 or CDK12 or DAPK3 or ULK4 or MAP4K2 or PBK or MLKL or MAP2K1 or CSNK1G1 or STK32A or BUB1 or MAP3K2 or SIK2 or CDK1 or DCLK2 or PRKCE or CDC42BPG or EIF2AK3 or TP53RK or MOS or OXSR1 or MAP3K11 or PLK3 or BRSK2 or ATR or RPS6KB2 or CLK2 or ULK1 or RPS6KA3 or TSSK6 or ERN1 or GAK or AURKB or CLK3 or CSNK1A1L or PAK2 or MAP3K15 or MAPK15 or LMTK1 or LIMK2 or CAMK1D or RIPK4 or TBK1 or CHEK2 or PRKX or IRAK1 or PRKD1 or SRPK3 or CDK10 or MAPK11 or PRKG1 or BCR or MAPK12 or PRKAR1B or SBK1 or LRRK2 or STK31 or PIK3R4 or WNK3 or DAPK1 or NEK5 or MAP3K5 or IRAK4 or PIM3 or TLK1 or STK39 or CDC42BPB or MAP3K3 or BMPR2 or WHR1 or CSNK2B or CDKL4 or TSSK2 or STK38L or TSSK1B or CSNK1E or WEE2 or CDK11B or CDK3 or PRKDC or IKBKE | - Closed in the default model.
MAR09578 | H2O + phosphoprotein -> [protein] + H+ + Pi | cytosol | 3.1.3.16 | (PPP3CA and PPP3R1) or (PPP2R1A and PPP2CA) or (PPP2CB and PPP2R1A and PPP2R2A) or PPP5C or PHLPP2 or CTDP1 or PPP2R3A or PPP2R2C or DUSP13B or DUSP12 or PHLPP1 or SSH1 or PPEF1 or PPM1F or CDKN3 or PPM1A or PPP3CB or DUSP3 or PTPMT1 or DUSP16 or EPM2A or DUSP22 or PPM1G or PPP6C or PPP1R3C or DUSP1 or DUSP4 or PPP3CC or RPAP2 or STYXL1 or DUSP9 or PPP1R1B or ILKAP or DUSP26 or PPP1R1A or PPP2R1B or PPM1B or DUSP5 or DUSP6 or SSH2 or DUSP10 or DUSP11 or CTDSP1 or CTDSPL or DUSP15 or PPP4C or PPP1R3A or PPEF2 or PPP2R2B or DUSP2 or DUSP23 or SSU72 or DUSP19 or PPM1K or DUSP7 or PPM1M or UBLCP1 or DUSP18 or PPP2R3B or PPM1D or PPP1CA or SSH3 or PPM1E or CTDSP2 or PPP1R2 or DUSP8 or PPP1CC or PPP3R2 or DUSP28 or DUSP29 or DUSP21 or STYXL2 or PPP1CB or PGAM5 or DUSP14 | - Closed in the default model.